SRR9274842.asm1 (Gibbons-Lab/2021_microbiome_course_data): Xenobiotic tolerance
Organism: an organism or community that the file does not name
11 reactions and 4 genes.
The model file names no subsystems; reactions are grouped by the subsystem or pathway that their identifiers have in BiGG, VMH, KEGG or MetaCyc, so a group may be only a fragment of its pathway.

reaction | equation | compartment | EC | gene rule | PMID
TNTR1: TNT nitroreductase 4 Hydroxylamino 2 6 dinitrotoluene | H+ + 2 NADPH + 2 4 6 Trinitrotoluene → 4 Hydroxylamino 2 6 dinitrotoluene + H2O + 2 NADP+ | cytosol | - | k141_364_282 | -
TNTHAC1: 2 4 6 dinitrotoluene meisenheimer dihydrideTNT derived hydroxylamines condensation | 4 Hydroxylamino 2 6 dinitrotoluene + 2 4 6 trinitrotoluene Meisenheimer dihydride complex → N N bis 3 5 dinitrotolyl amine + H2O + Nitrite | cytosol | - | none (spontaneous) | -
DNTAep: N N bis 3 5 dinitrotolyl  amine extrusion pump | N N bis 3 5 dinitrotolyl amine [cytosol] + H+ [periplasm] → N N bis 3 5 dinitrotolyl amine [extracellular space] + H+ [cytosol] | several | - | k141_332_12 and k141_391_51 and k141_45_24 | -
TNTR1x: TNT nitroreductase 4 Hydroxylamino 2 6 dinitrotoluene | H+ + 2 NADH + 2 4 6 Trinitrotoluene → 4 Hydroxylamino 2 6 dinitrotoluene + H2O + 2 NAD+ | cytosol | - | k141_364_282 | -
TNTR2: TNT nitroreductase 2 Hydroxylamino 4 6 dinitrotoluene | H+ + 2 NADPH + 2 4 6 Trinitrotoluene → 2 Hydroxylamino 4 6 dinitrotoluene + H2O + 2 NADP+ | cytosol | - | k141_364_282 | -
TNTHAC2: 2 4 6 dinitrotoluene meisenheimer dihydrideTNT derived hydroxylamines condensation | 2 Hydroxylamino 4 6 dinitrotoluene + 2 4 6 trinitrotoluene Meisenheimer dihydride complex → N 2 methyl 3 5 dinitrophenyl 4 methyl 3 5 dinitroaniline + H2O + Nitrite | cytosol | - | none (spontaneous) | -
MDNTHAep: N  2 methyl 3 5 dinitrophenyl  4 methyl 3 5 dinitroaniline extrusion pump | N 2 methyl 3 5 dinitrophenyl 4 methyl 3 5 dinitroaniline [cytosol] + H+ [periplasm] → N 2 methyl 3 5 dinitrophenyl 4 methyl 3 5 dinitroaniline [extracellular space] + H+ [cytosol] | several | - | k141_332_12 and k141_391_51 and k141_45_24 | -
TNTR2x: TNT nitroreductase 2 Hydroxylamino 4 6 dinitrotoluene | H+ + 2 NADH + 2 4 6 Trinitrotoluene → 2 Hydroxylamino 4 6 dinitrotoluene + H2O + 2 NAD+ | cytosol | - | k141_364_282 | -
TNTR3: TNT nitroreductase Meisenheimer monohydride complex forming | H+ + NADPH + 2 2 4 6 Trinitrotoluene → NADP+ + 2 2 4 6 Trinitrotoluene Meisenheimer monohydride complex | cytosol | - | - | -
TNTR4: TNT nitroreductase Meisenheimer dihydride complex forming | H+ + NADPH + 2 2 4 6 Trinitrotoluene Meisenheimer monohydride complex → NADP+ + 2 2 4 6 trinitrotoluene Meisenheimer dihydride complex | cytosol | - | - | -
TNTep: 2 4 6 trinitrotoluene extrusion pump | H+ [periplasm] + 2 4 6 Trinitrotoluene [cytosol] → H+ [cytosol] + 2 4 6 Trinitrotoluene [extracellular space] | several | - | k141_332_12 and k141_391_51 and k141_45_24 | -